Organism: Escherichia coli DORA_B_14
Category: Metabolite Pathway / Metabolic
Propagated by homology from SMP0641486

Summary:
Phospholipids are membrane components in E. coli. The major phospholipids of E. coli are phosphatidylethanolamine, phosphatidylglycerol, and cardiolipin. All phospholipids contain sn-glycerol-3-phosphate esterified with fatty acids at the sn-1 and sn-2 positions. The reaction starts from a glycerone phosphate (dihydroxyacetone phosphate) produced in glycolysis. The glycerone phosphate is transformed into an sn-glycerol 3-phosphate (glycerol 3 phosphate) by NADPH-driven glycerol-3-phosphate dehydrogenase. sn-Glycerol 3-phosphate is transformed to a 1-acyl-sn-glycerol 3-phosphate (lysophosphatidic acid). This can be achieved by an sn-glycerol-3-phosphate acyltransferase that interacts either with a long-chain acyl-CoA or with an acyl-[acp]. The 1-acyl-sn-glycerol 3-phosphate is transformed into a 1,2-diacyl-sn-glycerol 3-phosphate (phosphatidic acid) through a 1-acylglycerol-3-phosphate O-acyltransferase. This compound is then converted into a CPD-diacylglycerol through a CTP phosphatidate cytididyltransferase. CPD-diacylglycerol can be transformed either into an L-1-phosphatidylserine or an L-1-phosphatidylglycerol-phosphate through a phosphatidylserine synthase or a phosphatidylglycerophosphate synthase, respectively. The L-1-phosphatidylserine transforms into L-1-phosphatidylethanolamine through a phosphatidylserine decarboxylase. On the other hand, L-1-phosphatidylglycerol-phosphate gets transformed into an L-1-phosphatidyl-glycerol through a phosphatidylglycerophosphatase. These 2 products combine to produce a cardiolipin and an ethanolamine. The L-1 phosphatidyl-glycerol can also interact with cardiolipin synthase resulting in a glycerol and a cardiolipin.

References:
PMID 8041620, PMID 9278503, PMID 16738553, PMID 10074094, PMID 6251087, PMID 6997313, PMID 1557036, PMID 2995358, PMID 2002065, PMID 9205837, PMID 3042771, PMID 7610040, PMID 2846511, PMID 8940025, PMID 9097039, PMID 2846510, PMID 8905232

Pathway: Cardiolipin Biosynthesis CL(16:1(9Z)/17:0cycw7/16:1(9Z)/17:0cycw7) (SMP0671878)